One subsystem of model_modified (SysBioChalmers/EnzymeConstrained_humanModels), a genome-scale metabolic model of Homo sapiens: 34 reactions and 38 genes.

1. 3Alpha, 7Alpha, 12Alpha-Trihydroxy-5Beta-Cholest-24-Enoyl Coenzyme A Hydratase, EC 4.2.1.107
   3alpha,7alpha,12alpha-trihydroxy-5beta-cholest-24-enoyl-CoA + H2O -> (24R,25R)3alpha,7alpha,12alpha,24-tetrahydroxy-5beta-cholestanoyl-CoA  (mitochondria)
   Genes: ACAA1 and EHHADH and HSD17B4
   Evidence: PMID 10709654

2. 3-Hydroxyacyl Coenzyme A Dehydrogenase, EC 1.1.1.35, 1.1.1.211
   (24R,25R)3alpha,7alpha,12alpha,24-tetrahydroxy-5beta-cholestanoyl-CoA + NAD+ <-> 3alpha,7alpha,12alpha-trihydroxy-5beta-24-oxocholestanoyl-CoA + H+ + NADH  (mitochondria)
   Genes: HSD17B10 and HADHA and HADH
   Evidence: PMID 10709654

3. HMR_1926
   cholesterol-STAR -> cholesterol + STAR  (mitochondria)
   Evidence: PMID 16973755

4. HMR 1927, EC 1.14.13.-
   cholesterol + H+ + NADPH + O2 -> 22beta-hydroxycholesterol + H2O + NADP+  (mitochondria)
   Genes: COQ6 or CYP2E1 or CYP4V2
   Evidence: PMID 9578606, 3024157

5. HMR_2003, EC 1.1.1.213
   3alpha-hydroxy-5alpha-pregnan-20-one + NADP+ <-> 5alpha-pregnane-3,20-dione + H+ + NADPH  (cytosol)
   Genes: AKR1C2 or AKR1C1 or AKR1C3

6. Transferred to 1.3.1.30 And 1.3.1.22
   5alpha-pregnane-3,20-dione + NADP+ <-> H+ + NADPH + progesterone  (cytosol)
   Genes: SRD5A3 or SRD5A1 or SRD5A2

7. HMR_7976
   H+ + NADPH + progesterone -> 20alpha-hydroxy-4-pregnen-3-one + NADP+  (cytosol)
   Genes: AKR1C1

8. HMR_6795, EC 1.11.1.8
   2 3,5-diiodo-L-tyrosine + H2O2 -> dehydroalanine + 2 H2O + thyroxine  (cytosol)
   Genes: TPO

9. HMR_6796, EC 1.11.1.8
   3,5-diiodo-L-tyrosine + 3-iodo-L-tyrosine + H2O2 -> dehydroalanine + 2 H2O + triiodothyronine  (cytosol)
   Genes: TPO

10. HMR_7942, EC 1.1.1.146
   cortisone + H+ + NADPH <-> cortisol + NADP+  (endoplasmic reticulum)
   Genes: HSD11B1

11. HMR_7945, EC 3.1.6.2
   estrone 3-sulfate + H2O -> estrone + H+ + sulfate  (endoplasmic reticulum)
   Genes: STS

12. HMR_7968, EC 1.1.1.62, 1.1.1.64
   estrone + H+ + NADH -> estradiol-17beta + NAD+  (endoplasmic reticulum)
   Genes: HSD17B6 or HSD17B1 or HSD17B7 or HSD17B11 or HSD17B8

13. ESTRr
   estradiol-17beta + H+ + NADPH + O2 -> estriol + H2O + NADP+  (endoplasmic reticulum)

14. HMR_7984, EC 2.4.1.17
   estriol + UDP-glucuronate -> 16-glucuronide-estriol + UDP  (endoplasmic reticulum)
   Genes: UGT2B28

15. 17Beta-Estradiol 17-Dehydrogenase, EC 1.1.1.62, 1.1.1.64
   estrone [endoplasmic reticulum] + H+ [cytosol] + NADPH [endoplasmic reticulum] -> estradiol-17beta [endoplasmic reticulum] + NADP+ [endoplasmic reticulum]
   Genes: HSD17B6 or HSD17B1 or HSD17B7 or HSD17B11 or HSD17B8
   Evidence: PMID 19027824

16. Testicular 17-Beta-Hydroxysteroid Dehydrogenase, EC 1.1.1.62
   estrone + H+ + NADPH -> estradiol-17beta + NADP+  (endoplasmic reticulum)
   Genes: HSD17B7
   Evidence: PMID 12732193

17. HMR_7948, EC 3.1.6.2
   H2O + pregnenolone sulfate -> H+ + pregnenolone + sulfate  (endoplasmic reticulum)
   Genes: STS

18. HMR_7950, EC 3.1.6.2
   cholesterol-sulfate + H2O -> cholesterol + H+ + sulfate  (endoplasmic reticulum)
   Genes: STS

19. HMR_7952, EC 3.1.6.2
   dehydroepiandrosterone sulfate + H2O -> dehydroepiandrosterone + H+ + sulfate  (endoplasmic reticulum)
   Genes: STS

20. HMR_7954, EC 5.3.3.1
   dehydroepiandrosterone + NAD+ -> 4-androstene-3,17-dione + H+ + NADH  (endoplasmic reticulum)
   Genes: HSD3B1

21. HMR_7940
   4-androstene-3,17-dione + NADPH + 2 O2 -> estrone + formate + 2 H2O + NADP+  (endoplasmic reticulum)
   Genes: CYP2D6 or CYP3A5 or CYP2E1 or CYP2J2 or CYP1B1 or CYP3A7-CYP3A51P

22. HMR_7955, EC 1.1.1.239
   4-androstene-3,17-dione + H+ + NADH -> NAD+ + testosterone  (endoplasmic reticulum)
   Genes: HSD17B6 or HSD17B8

23. HMR_7941
   NADPH + 2 O2 + testosterone -> estradiol-17beta + formate + 2 H2O + NADP+  (endoplasmic reticulum)
   Genes: CYP2D6 or CYP3A5 or CYP2E1 or CYP2J2 or CYP1B1 or CYP3A7-CYP3A51P

24. HMR_7957, EC 1.14.14.1
   H+ + NADPH + O2 + testosterone -> 19-hydroxytestosterone + H2O + NADP+  (endoplasmic reticulum)
   Genes: CYP2D6 or CYP3A5 or CYP2E1 or CYP2J2 or CYP1B1 or CYP3A7-CYP3A51P

25. HMR_7959, EC 2.4.1.17
   testosterone + UDP-glucuronate -> testosterone glucuronide + UDP  (endoplasmic reticulum)
   Genes: UGT2B28

26. HMR_7965, EC 2.4.1.17
   androsterone + UDP-glucuronate -> androsterone-glucuronide + UDP  (endoplasmic reticulum)
   Genes: UGT2B28

27. HMR_7970, EC 1.1.1.270
   androsterone + H+ + NADPH + 1.5 O2 -> 16alpha-hydroxydehydroepiandrosterone + 2 H2O + NADP+  (endoplasmic reticulum)
   Genes: HSD17B7

28. HMR_7980, EC 2.4.1.17
   etiocholanolone + UDP-glucuronate -> etiocholan-3alpha-ol-17-one 3-glucuronide + UDP  (endoplasmic reticulum)
   Genes: UGT1A1

29. HMR_7987, EC 2.4.1.17
   5-alpha-dihydrotestosterone + UDP-glucuronate -> 5alpha-dihydrotestosterone-glucuronide + UDP  (endoplasmic reticulum)
   Genes: UGT2B28

30. Estrogen Sulfotransferase, EC 2.8.2.4
   estrone + PAPS -> estrone 3-sulfate + H+ + PAP  (cytosol)
   Genes: SULT1A3
   Evidence: PMID 11535246, 8185618

31. Hydroxylation of Androst-4-Ene-3, 17-Dione, EC 1.14.14.1
   4-androstene-3,17-dione + H+ + NADPH + O2 -> H2O + NADP+ + 19-Hydroxyandrost-4-Ene-3,17-Dione  (cytosol)
   Genes: CYP2D6
   Evidence: PMID 21962087

32. HMR_1920, EC 3.1.6.2
   cholesterol-sulfate + H2O -> cholesterol + H+ + sulfate  (cytosol)
   Genes: STS
   Evidence: PMID 1606923, 10049998

33. HMR_1924
   cholesterol + STAR -> cholesterol-STAR  (cytosol)
   Genes: STARD7 or STARD13 or STARD9 or STARD4 or STARD5 or STARD10
   Evidence: PMID 15897605

34. Steroid Sulfotransferase, EC 2.8.2.2
   cholesterol + PAPS -> cholesterol-sulfate + H+ + PAP  (cytosol)
   Genes: SULT1A3
   Evidence: PMID 12145317, 9799594

Subsystem: Steroid metabolism